Organism: Delftia acidovorans
Category: Metabolite Pathway / Metabolic
Propagated by homology from SMP0653539

Summary
The metabolism of 1-Acyl-sn-glycero-3-phosphoethanolamine compounds represents a tightly coordinated sequence of biosynthetic and degradative processes that connect lipid metabolism with central carbon pathways such as glycolysis. The pathway typically begins with the formation of glycerol 3-phosphate, generated through the NADPH-dependent reduction of dihydroxyacetone phosphate (DHAP) by glycerol-3-phosphate dehydrogenase, linking the lipid pathway to glycolytic intermediates. This glycerol 3-phosphate then serves as a foundational scaffold for phospholipid biosynthesis. In the first acylation step, glycerol-3-phosphate acyltransferase transfers an acyl group from a corresponding acyl-CoA (such as lauroyl-, myristoyl-, or palmitoyl-CoA) to the sn-1 position, producing a lysophosphatidic acid (LysoPA) species. A second acyl chain, typically unsaturated, is added at the sn-2 position by 1-acylglycerol-3-phosphate O-acyltransferase, forming a fully acylated phosphatidic acid (PA). This PA is then activated by CDP-diglyceride synthetase using cytidine triphosphate (CTP) to yield CDP-diacylglycerol (CDP-DG), a key intermediate in the biosynthesis of phospholipids. Through the action of phosphatidylserine synthase, L-serine is incorporated to form phosphatidylserine (PS), which is subsequently decarboxylated by phosphatidylserine decarboxylase to produce phosphatidylethanolamine (PE). This PE can then undergo N-acylation of its ethanolamine headgroup, catalyzed by phospholipase A1, which transfers an additional acyl group (often saturated) from an acyl-CoA to form 1-Acyl-sn-glycero-3-phosphoethanolamine (N-acyl-PE). At this point, the N-acyl-PE molecule may function as a membrane-associated signaling or structural lipid. However, it can also be routed back into central metabolism. Glycerophosphoryl diester phosphodiesterase hydrolyzes the compound to yield 1-acyl-sn-glycerol 3-phosphate, ethanolamine, and a proton. The liberated ethanolamine is further catabolized by ethanolamine ammonia-lyase, which converts it into acetaldehyde and ammonia. Acetaldehyde is then oxidized by acetaldehyde dehydrogenase in the presence of NAD⁺ and Coenzyme A to form acetyl-CoA, a core metabolic intermediate that feeds directly into the TCA cycle or glycolysis via the acetyl-CoA.

Pathway: 2-Acyl-sn-glycero-3-phosphoglycerol (N-C16:1) metabolism (SMP0695296)